One subsystem of 1095772.3 (emmamglass/ProbioticsAndWomensHealth), a genome-scale metabolic model of Timonella senegalensis JC301: 29 reactions and 36 genes.
The model file names no subsystems; reactions are grouped by the subsystem or pathway that their identifiers have in BiGG, VMH, KEGG or MetaCyc, so a group may be only a fragment of its pathway.
Identifiers like sfa:Sfla_2548 are KEGG genes, often of other species, which seem to stand in for this genome's matching genes.

- Creatinine + H2O + H+ <-> N-Methylhydantoin + NH3 in the cytosol. Creatinine iminohydrolase (EC 3.5.4.1, 3.5.4.21), encoded by sfa:Sfla_2548 or cceu:CBR64_00575.
- N4-Acetylaminobutanal + H2O + NAD <-> 4-Acetamidobutanoate + NADH + 2 H+ in the cytosol. N4-Acetylaminobutanal:NAD+ oxidoreductase (EC 1.2.1.3), encoded by nal:B005_4874.
- 4-Aminobutanal + H2O + NADP <-> GABA + NADPH + 2 H+ in the cytosol. 4-Aminobutyraldehyde:NAD+ oxidoreductase (EC 1.2.1.3), encoded by nal:B005_4874.
- H2O + NAD + 4-Aminobutanal <-> NADH + 2 H+ + GABA in the cytosol. 1-pyrroline dehydrogenase (EC 1.2.1.-, 1.2.1.19, 1.2.1.3), encoded by nal:B005_4874.
- NH3 + 2,5-Dioxopentanoate -> 1-Pyrroline-4-hydroxy-2-carboxylate + H2O + H+ in the cytosol. 1-Pyrroline-4-hydroxy-2-carboxylate aminohydrolase (decyclizing) (EC 3.5.4.22), encoded by roh:FIU89_00545.
- Putrescine + Acetyl-CoA -> N-Acetylputrescine + CoA + H+ in the cytosol. Acetyl-Coa:Putrescine N-Acetyltransferase (EC 2.3.1.57), encoded by blh:BaLi_c23370 or ske:Sked_10380 or bage:BADSM9389_19680 or ssyi:EKG83_11280 or mwa:E4K62_04170.
- H2O + L-Arginine -> NH3 + Citrulline in the cytosol. ARGININE-DEIMINASE-RXN (EC 3.5.3.6), encoded by sdv:BN159_8194.
- 4-Guanidinobutanamide + H2O -> 4-Guanidinobutanoate + NH3 in the cytosol. 4-Guanidinobutanamide amidohydrolase (EC 3.5.1.4), encoded by lagg:B0E33_10030 or vei:Veis_0353.
- 4-Hydroxy-L-glutamate + NADH + 2 H+ <-> L-4-Hydroxyglutamatesemialdehyde + H2O + NAD in the cytosol. L-erythro-4-Hydroxyglutamate:NAD+ oxidoreductase (EC 1.5.1.12, 1.5.99.8), encoded by muz:H4N58_01100.
- (R)-Lipoic acid + 5-Aminopentanoate <-> Dihydrolipoate + D-Proline in the cytosol. 5-Aminopentanoate:lipoate oxidoreductase (cyclizing) (EC 1.21.4.1), encoded by mdu:MDUV_00200.
- Creatinine + H2O <-> Creatine in the cytosol. Creatinine amidohydrolase (EC 3.5.2.10), encoded by crs:FQB35_12790.
- (2S,4R)-2-amino-4-hydroxypentanedioate + 2-Oxoglutarate <-> (2R)-2-hydroxy-4-oxopentanedioate + L-Glutamate in the cytosol. L-erythro-4-Hydroxyglutamate:2-oxoglutarate aminotransferase (EC 2.6.1.1, 2.6.1.23), encoded by svc:STVA_30000.
- L-Glutamate + ATP <-> L-Glutamyl 5-phosphate + ADP in the cytosol. ATP-L-glutamate 5-phosphotransferase (EC 2.7.2.11), encoded by cet:B8281_10405.
- NADPH + H+ + L-Glutamyl 5-phosphate -> NADP + Phosphate + L-Glutamate5-semialdehyde in the cytosol. Glutamate-5-Semialdehyde Dehydrogenase, Glyoxysome (EC 1.2.1.41), encoded by cga:Celgi_1181.
- Ornithine + 2-Oxoglutarate <-> L-Glutamate5-semialdehyde + L-Glutamate in the cytosol. L-Ornithine:2-oxo-acid aminotransferase (EC 2.6.1.13), encoded by chre:IE160_00435.
- N-Acetylornithine + L-Glutamate <-> N-Acetyl-L-glutamate + Ornithine in the cytosol. 2-N-acetyl-L-ornithine:L-glutamate N-acetyltransferase (EC 2.3.1.35), encoded by cet:B8281_14250.
- Ornithine -> L-Proline + NH3 in the cytosol. L-Ornithine Ammonia-Lyase (Cyclizing; L-Proline-Forming) (EC 4.3.1.12), encoded by car:cauri_1343.
- L-Proline -> D-Proline in the cytosol. Proline Racemase (EC 5.1.1.4), encoded by apra:G3A50_21160 or hdi:HDIA_0807.
- NADP + L-Proline <-> NADPH + 2 H+ + 1-Pyrroline-5-carboxylate in the cytosol. 1-pyrroline-5-carboxylate reductase (EC 1.5.1.2), encoded by jde:Jden_0968 or acij:JS278_00711.
- NAD + L-Proline <-> NADH + 2 H+ + 1-Pyrroline-5-carboxylate in the cytosol. 1-pyrroline-5-carboxylate reductase (EC 1.5.1.2), encoded by jde:Jden_0968 or acij:JS278_00711.
- Ornithine + Carbamoylphosphate -> Citrulline + Phosphate + H+ in the cytosol. Carbamoyl-phosphate:L-ornithine carbamoyltransferase (EC 2.1.3.3), encoded by oek:FFI11_011985.
- ATP + N-Acetyl-L-glutamate <-> ADP + n-acetylglutamyl-phosphate in the cytosol. ACETYLGLUTKIN-RXN (EC 2.7.2.8), encoded by oek:FFI11_011975 or jde:Jden_1113.
- n-acetylglutamyl-phosphate + NADPH + H+ <-> 2-Acetamido-5-oxopentanoate + NADP + Phosphate in the cytosol. N-Acetyl-G-Glutamyl-Phosphate Reductase, Irreversible, Mitochondrial (EC 1.2.1.38), encoded by lxl:KDY119_01553.
- 2-Oxoglutarate + N-Acetylornithine <-> L-Glutamate + 2-Acetamido-5-oxopentanoate in the cytosol. 2-N-acetyl-L-ornithine:2-oxoglutarate 5-aminotransferase (EC 2.6.1.11), encoded by cez:CBP52_03585.
- Acetyl-CoA + L-Glutamate -> CoA + H+ + N-Acetyl-L-glutamate in the cytosol. Amino-Acid N-Acetyltransferase (EC 2.3.1.1), encoded by cet:B8281_14250 or satk:SA2016_3734 or ges:VT84_11015 or acra:BSY15_3083 or jde:Jden_0489 or acp:A2cp1_1084.
- H2O + NAD + L-Glutamate5-semialdehyde <-> NADH + L-Glutamate + 2 H+ in the cytosol. L-Glutamate 5-semialdehyde:NAD+ oxidoreductase (EC 1.2.1.88, 1.5.1.12), encoded by muz:H4N58_01100.
- trans-4-Hydroxy-L-proline + NAD <-> 3-Hydroxy-L-1-pyrroline-5-carboxylate + NADH + 2 H+ in the cytosol. HPROa (EC 1.5.1.2), encoded by jde:Jden_0968 or acij:JS278_00711.
- NADP + trans-4-Hydroxy-L-proline <-> NADPH + 2 H+ + 3-Hydroxy-L-1-pyrroline-5-carboxylate in the cytosol. L-hydroxyproline dehydrogenase (NADP) (EC 1.5.1.2), encoded by jde:Jden_0968 or acij:JS278_00711.
- gamma-L-Glutamylputrescine + H2O + O2 -> gamma-glutamyl-gamma-butyraldehyde + NH3 + H2O2 in the cytosol. rxn05124 (EC 1.4.3.-, 1.4.3.M3), encoded by bac:BamMC406_5161.

Subsystem: Arginine and proline metabolism